One subsystem of curated_model_2017_09_19_15:28:39 (gulermalaria/iPfal17_curation), a genome-scale metabolic model of an organism or community that the file does not name: 3 reactions and 2 genes.
The model file names no subsystems; reactions are grouped by the subsystem or pathway that their identifiers have in BiGG, VMH, KEGG or MetaCyc, so a group may be only a fragment of its pathway.

- H + Nicotinamide adenine dinucleotide phosphate reduced + O2 + Palmitoyl CoA n C160CoA => 2 H2O + Hexadecenoyl CoA n C161CoA + NADP+ in the cytoplasm. stearoyl-CoA 9-desaturase (EC 1.14.19.1), encoded by PFE0555w.
- H + Nicotinamide adenine dinucleotide phosphate reduced + O2 + Stearoyl CoA n C180CoA => 2 H2O + NADP+ + Octadecenoyl CoA n C181CoA in the cytoplasm. stearoyl-CoA 9-desaturase (EC 1.14.19.1), encoded by PFE0555w.
- holesterol + Phosphatidylcholine => lysophosphatidylcholine + cholesterol_ester in the cytoplasm. phosphatidylcholine-sterol O-acyltransferase, encoded by PFF1420w.

Subsystem: Fatty Acid Metabolism